Pathway: Metabolic pathways - Globicephala melas (long-finned pilot whale) (part 1 of 13)
KEGG pathway gmf01100
Organism: Globicephala melas (long-finned pilot whale) (Eukaryotes > Animals > Mammals > Artiodactyla)
Projected from a reference pathway through KEGG orthologs, so not all of it need apply to this organism.
Class: Pathway map

Fatty acid biosynthesis, elongation (module M00083, complete in this genome)
Step 1: Acetyl-[acyl-carrier protein] + Malonyl-[acyl-carrier protein] <=> Acetoacetyl-[acp]. Acetyl-[acyl-carrier protein] + Malonyl-[acyl-carrier protein] <=> Acetoacetyl-[acp] + CO2 + Acyl-carrier protein (R04355, EC 2.3.1.179, 2.3.1.85). Catalysed by fatty acid synthase, animal type: FASN (115845449); 3-oxoacyl-[acyl-carrier-protein] synthase II: OXSM (115863442).
Step 2: Acetoacetyl-[acp] <=> (3R)-3-Hydroxybutanoyl-[acyl-carrier protein]. (3R)-3-Hydroxybutanoyl-[acyl-carrier protein] + NADP+ <=> Acetoacetyl-[acp] + NADPH + H+ (R04533, EC 2.3.1.85, 1.1.1.-). Catalysed by fatty acid synthase, animal type: FASN; carbonyl reductase 4 / 3-oxoacyl-[acyl-carrier protein] reductase beta subunit: CBR4 (115846492), 132597952.
Step 3: (3R)-3-Hydroxybutanoyl-[acyl-carrier protein] <=> But-2-enoyl-[acyl-carrier protein]. (3R)-3-Hydroxybutanoyl-[acyl-carrier protein] <=> But-2-enoyl-[acyl-carrier protein] + H2O (R04428, EC 2.3.1.85, 4.2.1.-). Catalysed by fatty acid synthase, animal type: FASN; 3-hydroxyacyl-thioester dehydratase, animal type: HTD2 (132593250).
Step 4: But-2-enoyl-[acyl-carrier protein] <=> Butyryl-[acp]. Butyryl-[acp] + NADP+ <=> But-2-enoyl-[acyl-carrier protein] + NADPH + H+ (R04430, EC 2.3.1.85, 1.3.1.-). Catalysed by fatty acid synthase, animal type: FASN; mitochondrial enoyl-[acyl-carrier protein] reductase / trans-2-enoyl-CoA reductase: MECR (115861259).
Step 5: Butyryl-[acp] + Malonyl-[acyl-carrier protein] <=> 3-Oxohexanoyl-[acp]. Butyryl-[acp] + Malonyl-[acyl-carrier protein] <=> 3-Oxohexanoyl-[acp] + CO2 + Acyl-carrier protein (R04952, EC 2.3.1.179, 2.3.1.85). Catalysed by fatty acid synthase, animal type: FASN; 3-oxoacyl-[acyl-carrier-protein] synthase II: OXSM.
Step 6: 3-Oxohexanoyl-[acp] <=> (3R)-3-Hydroxyhexanoyl-[acyl-carrier protein]. (3R)-3-Hydroxyhexanoyl-[acyl-carrier protein] + NADP+ <=> 3-Oxohexanoyl-[acp] + NADPH + H+ (R04953, EC 2.3.1.85, 1.1.1.-). Catalysed by fatty acid synthase, animal type: FASN; carbonyl reductase 4 / 3-oxoacyl-[acyl-carrier protein] reductase beta subunit: CBR4, 132597952.
Step 7: (3R)-3-Hydroxyhexanoyl-[acyl-carrier protein] <=> trans-Hex-2-enoyl-[acp]. (3R)-3-Hydroxyhexanoyl-[acyl-carrier protein] <=> trans-Hex-2-enoyl-[acp] + H2O (R04954, EC 2.3.1.85, 4.2.1.-). Catalysed by fatty acid synthase, animal type: FASN; 3-hydroxyacyl-thioester dehydratase, animal type: HTD2.
Step 8: trans-Hex-2-enoyl-[acp] <=> Hexanoyl-[acp]. Hexanoyl-[acp] + NADP+ <=> trans-Hex-2-enoyl-[acp] + NADPH + H+ (R04956, EC 2.3.1.85, 1.3.1.-). Catalysed by fatty acid synthase, animal type: FASN; mitochondrial enoyl-[acyl-carrier protein] reductase / trans-2-enoyl-CoA reductase: MECR.
Step 9: Hexanoyl-[acp] + Malonyl-[acyl-carrier protein] <=> 3-Oxooctanoyl-[acp]. Hexanoyl-[acp] + Malonyl-[acyl-carrier protein] <=> 3-Oxooctanoyl-[acp] + CO2 + Acyl-carrier protein (R04957, EC 2.3.1.179, 2.3.1.85). Catalysed by fatty acid synthase, animal type: FASN; 3-oxoacyl-[acyl-carrier-protein] synthase II: OXSM.
Step 10: 3-Oxooctanoyl-[acp] <=> (3R)-3-Hydroxyoctanoyl-[acyl-carrier protein]. (3R)-3-Hydroxyoctanoyl-[acyl-carrier protein] + NADP+ <=> 3-Oxooctanoyl-[acp] + NADPH + H+ (R04536, EC 2.3.1.85, 1.1.1.-). Catalysed by fatty acid synthase, animal type: FASN; carbonyl reductase 4 / 3-oxoacyl-[acyl-carrier protein] reductase beta subunit: CBR4, 132597952.
Step 11: (3R)-3-Hydroxyoctanoyl-[acyl-carrier protein] <=> trans-Oct-2-enoyl-[acp]. (3R)-3-Hydroxyoctanoyl-[acyl-carrier protein] <=> trans-Oct-2-enoyl-[acp] + H2O (R04537, EC 2.3.1.85, 4.2.1.-). Catalysed by fatty acid synthase, animal type: FASN; 3-hydroxyacyl-thioester dehydratase, animal type: HTD2.
Step 12: trans-Oct-2-enoyl-[acp] <=> Octanoyl-[acp]. Octanoyl-[acp] + NADP+ <=> trans-Oct-2-enoyl-[acp] + NADPH + H+ (R04959, EC 2.3.1.85, 1.3.1.-). Catalysed by fatty acid synthase, animal type: FASN; mitochondrial enoyl-[acyl-carrier protein] reductase / trans-2-enoyl-CoA reductase: MECR.
Step 13: Octanoyl-[acp] + Malonyl-[acyl-carrier protein] <=> 3-Oxodecanoyl-[acp]. Octanoyl-[acp] + Malonyl-[acyl-carrier protein] <=> 3-Oxodecanoyl-[acp] + CO2 + Acyl-carrier protein (R04960, EC 2.3.1.179, 2.3.1.85). Catalysed by fatty acid synthase, animal type: FASN; 3-oxoacyl-[acyl-carrier-protein] synthase II: OXSM.
Step 14: 3-Oxodecanoyl-[acp] <=> (3R)-3-Hydroxydecanoyl-[acyl-carrier protein]. (3R)-3-Hydroxydecanoyl-[acyl-carrier protein] + NADP+ <=> 3-Oxodecanoyl-[acp] + NADPH (R04534, EC 2.3.1.85, 1.1.1.-). Catalysed by fatty acid synthase, animal type: FASN; carbonyl reductase 4 / 3-oxoacyl-[acyl-carrier protein] reductase beta subunit: CBR4, 132597952.
Step 15: (3R)-3-Hydroxydecanoyl-[acyl-carrier protein] <=> trans-Dec-2-enoyl-[acp]. (3R)-3-Hydroxydecanoyl-[acyl-carrier protein] <=> trans-Dec-2-enoyl-[acp] + H2O (R04535, EC 2.3.1.85, 4.2.1.-). Catalysed by fatty acid synthase, animal type: FASN; 3-hydroxyacyl-thioester dehydratase, animal type: HTD2.
Step 16: trans-Dec-2-enoyl-[acp] <=> Decanoyl-[acp]. Decanoyl-[acp] + NADP+ <=> trans-Dec-2-enoyl-[acp] + NADPH + H+ (R04962, EC 2.3.1.85, 1.3.1.-). Catalysed by fatty acid synthase, animal type: FASN; mitochondrial enoyl-[acyl-carrier protein] reductase / trans-2-enoyl-CoA reductase: MECR.
Step 17: Decanoyl-[acp] + Malonyl-[acyl-carrier protein] <=> 3-Oxododecanoyl-[acp]. Decanoyl-[acp] + Malonyl-[acyl-carrier protein] <=> 3-Oxododecanoyl-[acp] + CO2 + Acyl-carrier protein (R04963, EC 2.3.1.179, 2.3.1.85). Catalysed by fatty acid synthase, animal type: FASN; 3-oxoacyl-[acyl-carrier-protein] synthase II: OXSM.
Step 18: 3-Oxododecanoyl-[acp] <=> (3R)-3-Hydroxydodecanoyl-[acyl-carrier protein]. (3R)-3-Hydroxydodecanoyl-[acyl-carrier protein] + NADP+ <=> 3-Oxododecanoyl-[acp] + NADPH + H+ (R04964, EC 2.3.1.85, 1.1.1.-). Catalysed by fatty acid synthase, animal type: FASN; carbonyl reductase 4 / 3-oxoacyl-[acyl-carrier protein] reductase beta subunit: CBR4, 132597952.
Step 19: (3R)-3-Hydroxydodecanoyl-[acyl-carrier protein] <=> trans-Dodec-2-enoyl-[acp]. (3R)-3-Hydroxydodecanoyl-[acyl-carrier protein] <=> trans-Dodec-2-enoyl-[acp] + H2O (R04965, EC 2.3.1.85, 4.2.1.-). Catalysed by fatty acid synthase, animal type: FASN; 3-hydroxyacyl-thioester dehydratase, animal type: HTD2.
Step 20: trans-Dodec-2-enoyl-[acp] <=> Dodecanoyl-[acyl-carrier protein]. Dodecanoyl-[acyl-carrier protein] + NADP+ <=> trans-Dodec-2-enoyl-[acp] + NADPH + H+ (R04725, EC 2.3.1.85, 1.3.1.-). Catalysed by fatty acid synthase, animal type: FASN; mitochondrial enoyl-[acyl-carrier protein] reductase / trans-2-enoyl-CoA reductase: MECR.
Step 21: Dodecanoyl-[acyl-carrier protein] + Malonyl-[acyl-carrier protein] <=> 3-Oxotetradecanoyl-[acp]. Dodecanoyl-[acyl-carrier protein] + Malonyl-[acyl-carrier protein] <=> 3-Oxotetradecanoyl-[acp] + CO2 + Acyl-carrier protein (R04726, EC 2.3.1.179, 2.3.1.85). Catalysed by fatty acid synthase, animal type: FASN; 3-oxoacyl-[acyl-carrier-protein] synthase II: OXSM.
Step 22: 3-Oxotetradecanoyl-[acp] <=> (3R)-3-Hydroxytetradecanoyl-[acyl-carrier protein]. (3R)-3-Hydroxytetradecanoyl-[acyl-carrier protein] + NADP+ <=> 3-Oxotetradecanoyl-[acp] + NADPH + H+ (R04566, EC 2.3.1.85, 1.1.1.-). Catalysed by fatty acid synthase, animal type: FASN; carbonyl reductase 4 / 3-oxoacyl-[acyl-carrier protein] reductase beta subunit: CBR4, 132597952.
Step 23: (3R)-3-Hydroxytetradecanoyl-[acyl-carrier protein] <=> trans-Tetradec-2-enoyl-[acp]. (3R)-3-Hydroxytetradecanoyl-[acyl-carrier protein] <=> trans-Tetradec-2-enoyl-[acp] + H2O (R04568, EC 2.3.1.85, 4.2.1.-). Catalysed by fatty acid synthase, animal type: FASN; 3-hydroxyacyl-thioester dehydratase, animal type: HTD2.
Step 24: trans-Tetradec-2-enoyl-[acp] <=> Tetradecanoyl-[acp]. Tetradecanoyl-[acp] + NADP+ <=> trans-Tetradec-2-enoyl-[acp] + NADPH + H+ (R04967, EC 2.3.1.85, 1.3.1.-). Catalysed by fatty acid synthase, animal type: FASN; mitochondrial enoyl-[acyl-carrier protein] reductase / trans-2-enoyl-CoA reductase: MECR.
Step 25: Tetradecanoyl-[acp] + Malonyl-[acyl-carrier protein] <=> 3-Oxohexadecanoyl-[acp]. Tetradecanoyl-[acp] + Malonyl-[acyl-carrier protein] <=> 3-Oxohexadecanoyl-[acp] + CO2 + Acyl-carrier protein (R04968, EC 2.3.1.179, 2.3.1.85). Catalysed by fatty acid synthase, animal type: FASN; 3-oxoacyl-[acyl-carrier-protein] synthase II: OXSM.
Step 26: 3-Oxohexadecanoyl-[acp] <=> (3R)-3-Hydroxypalmitoyl-[acyl-carrier protein]. (3R)-3-Hydroxypalmitoyl-[acyl-carrier protein] + NADP+ <=> 3-Oxohexadecanoyl-[acp] + NADPH + H+ (R04543, EC 2.3.1.85, 1.1.1.-). Catalysed by fatty acid synthase, animal type: FASN; carbonyl reductase 4 / 3-oxoacyl-[acyl-carrier protein] reductase beta subunit: CBR4, 132597952.
Step 27: (3R)-3-Hydroxypalmitoyl-[acyl-carrier protein] <=> trans-Hexadec-2-enoyl-[acp]. (3R)-3-Hydroxypalmitoyl-[acyl-carrier protein] <=> trans-Hexadec-2-enoyl-[acp] + H2O (R04544, EC 2.3.1.85, 4.2.1.-). Catalysed by fatty acid synthase, animal type: FASN; 3-hydroxyacyl-thioester dehydratase, animal type: HTD2.
Step 28: trans-Hexadec-2-enoyl-[acp] <=> Hexadecanoyl-[acp]. Hexadecanoyl-[acp] + NADP+ <=> trans-Hexadec-2-enoyl-[acp] + NADPH + H+ (R04970, EC 2.3.1.85, 1.3.1.-). Catalysed by fatty acid synthase, animal type: FASN; mitochondrial enoyl-[acyl-carrier protein] reductase / trans-2-enoyl-CoA reductase: MECR.

beta-Oxidation (module M00087, complete in this genome)
Step 1: Palmitoyl-CoA <=> trans-Hexadec-2-enoyl-CoA. Palmitoyl-CoA + FAD <=> trans-Hexadec-2-enoyl-CoA + FADH2 (R01279, EC 1.3.3.6, 1.3.8.7, 1.3.8.8, 1.3.8.9). Catalysed by acyl-CoA oxidase: ACOX1 (115842643), ACOX3 (115863705); acyl-CoA dehydrogenase: ACADM (115858276); long-chain-acyl-CoA dehydrogenase: ACADL (115851287); very long chain acyl-CoA dehydrogenase: ACADVL (115856129).
Step 2: trans-Hexadec-2-enoyl-CoA <=> (S)-3-Hydroxyhexadecanoyl-CoA. (S)-3-Hydroxyhexadecanoyl-CoA <=> trans-Hexadec-2-enoyl-CoA + H2O (R04738, EC 4.2.1.17). Catalysed by enoyl-CoA hydratase: ECHS1 (115839882); enoyl-CoA hydratase / 3-hydroxyacyl-CoA dehydrogenase / 3,2-trans-enoyl-CoA isomerase: EHHADH (115855873); enoyl-CoA hydratase / long-chain 3-hydroxyacyl-CoA dehydrogenase: HADHA (115854240).
Step 3: (S)-3-Hydroxyhexadecanoyl-CoA <=> 3-Oxopalmitoyl-CoA. (S)-3-Hydroxyhexadecanoyl-CoA + NAD+ <=> 3-Oxopalmitoyl-CoA + NADH + H+ (R04737, EC 1.1.1.211, 1.1.1.35). Catalysed by 3-hydroxyacyl-CoA dehydrogenase: HADH (115857234); enoyl-CoA hydratase / 3-hydroxyacyl-CoA dehydrogenase / 3,2-trans-enoyl-CoA isomerase: EHHADH; enoyl-CoA hydratase / long-chain 3-hydroxyacyl-CoA dehydrogenase: HADHA.
Step 4: 3-Oxopalmitoyl-CoA <=> Tetradecanoyl-CoA + Acetyl-CoA. Tetradecanoyl-CoA + Acetyl-CoA <=> CoA + 3-Oxopalmitoyl-CoA (R03991, EC 2.3.1.16). Catalysed by acetyl-CoA acyltransferase 2: ACAA2 (115859244); acetyl-CoA acyltransferase: HADHB (115854241); acetyl-CoA acyltransferase 1: ACAA1 (115838899).
Step 5: Tetradecanoyl-CoA <=> trans-Tetradec-2-enoyl-CoA. Tetradecanoyl-CoA + FAD <=> trans-Tetradec-2-enoyl-CoA + FADH2 (R03990, EC 1.3.3.6, 1.3.8.7, 1.3.8.8, 1.3.8.9). Catalysed by acyl-CoA oxidase: ACOX1, ACOX3; acyl-CoA dehydrogenase: ACADM; long-chain-acyl-CoA dehydrogenase: ACADL; very long chain acyl-CoA dehydrogenase: ACADVL.
Step 6: trans-Tetradec-2-enoyl-CoA <=> (S)-3-Hydroxytetradecanoyl-CoA. (S)-3-Hydroxytetradecanoyl-CoA <=> trans-Tetradec-2-enoyl-CoA + H2O (R04740, EC 4.2.1.17). Catalysed by enoyl-CoA hydratase: ECHS1; enoyl-CoA hydratase / 3-hydroxyacyl-CoA dehydrogenase / 3,2-trans-enoyl-CoA isomerase: EHHADH; enoyl-CoA hydratase / long-chain 3-hydroxyacyl-CoA dehydrogenase: HADHA.
Step 7: (S)-3-Hydroxytetradecanoyl-CoA <=> 3-Oxotetradecanoyl-CoA. (S)-3-Hydroxytetradecanoyl-CoA + NAD+ <=> 3-Oxotetradecanoyl-CoA + NADH (R04739, EC 1.1.1.211, 1.1.1.35). Catalysed by 3-hydroxyacyl-CoA dehydrogenase: HADH; enoyl-CoA hydratase / 3-hydroxyacyl-CoA dehydrogenase / 3,2-trans-enoyl-CoA isomerase: EHHADH; enoyl-CoA hydratase / long-chain 3-hydroxyacyl-CoA dehydrogenase: HADHA.
Step 8: 3-Oxotetradecanoyl-CoA <=> Lauroyl-CoA + Acetyl-CoA. Lauroyl-CoA + Acetyl-CoA <=> CoA + 3-Oxotetradecanoyl-CoA (R03858, EC 2.3.1.16). Catalysed by acetyl-CoA acyltransferase 2: ACAA2; acetyl-CoA acyltransferase: HADHB; acetyl-CoA acyltransferase 1: ACAA1.
Step 9: Lauroyl-CoA <=> 2-trans-Dodecenoyl-CoA. Lauroyl-CoA + FAD <=> 2-trans-Dodecenoyl-CoA + FADH2 (R03857, EC 1.3.3.6, 1.3.8.7, 1.3.8.8). Catalysed by acyl-CoA oxidase: ACOX1, ACOX3; acyl-CoA dehydrogenase: ACADM; long-chain-acyl-CoA dehydrogenase: ACADL.
Step 10: 2-trans-Dodecenoyl-CoA <=> (S)-3-Hydroxydodecanoyl-CoA. (S)-3-Hydroxydodecanoyl-CoA <=> 2-trans-Dodecenoyl-CoA + H2O (R04170, EC 4.2.1.17). Catalysed by enoyl-CoA hydratase: ECHS1; enoyl-CoA hydratase / 3-hydroxyacyl-CoA dehydrogenase / 3,2-trans-enoyl-CoA isomerase: EHHADH; enoyl-CoA hydratase / long-chain 3-hydroxyacyl-CoA dehydrogenase: HADHA.
Step 11: (S)-3-Hydroxydodecanoyl-CoA <=> 3-Oxododecanoyl-CoA. (S)-3-Hydroxydodecanoyl-CoA + NAD+ <=> 3-Oxododecanoyl-CoA + NADH + H+ (R04741, EC 1.1.1.211, 1.1.1.35). Catalysed by 3-hydroxyacyl-CoA dehydrogenase: HADH; enoyl-CoA hydratase / 3-hydroxyacyl-CoA dehydrogenase / 3,2-trans-enoyl-CoA isomerase: EHHADH; enoyl-CoA hydratase / long-chain 3-hydroxyacyl-CoA dehydrogenase: HADHA.
Step 12: 3-Oxododecanoyl-CoA <=> Decanoyl-CoA + Acetyl-CoA. Decanoyl-CoA + Acetyl-CoA <=> CoA + 3-Oxododecanoyl-CoA (R04742, EC 2.3.1.16). Catalysed by acetyl-CoA acyltransferase 2: ACAA2; acetyl-CoA acyltransferase: HADHB; acetyl-CoA acyltransferase 1: ACAA1.
Step 13: Decanoyl-CoA <=> trans-Dec-2-enoyl-CoA. Decanoyl-CoA + FAD <=> trans-Dec-2-enoyl-CoA + FADH2 (R04754, EC 1.3.3.6, 1.3.8.7, 1.3.8.8). Catalysed by acyl-CoA oxidase: ACOX1, ACOX3; acyl-CoA dehydrogenase: ACADM; long-chain-acyl-CoA dehydrogenase: ACADL.
Step 14: trans-Dec-2-enoyl-CoA <=> (S)-Hydroxydecanoyl-CoA. (S)-Hydroxydecanoyl-CoA <=> trans-Dec-2-enoyl-CoA + H2O (R04744, EC 4.2.1.17). Catalysed by enoyl-CoA hydratase: ECHS1; enoyl-CoA hydratase / 3-hydroxyacyl-CoA dehydrogenase / 3,2-trans-enoyl-CoA isomerase: EHHADH; enoyl-CoA hydratase / long-chain 3-hydroxyacyl-CoA dehydrogenase: HADHA.
Step 15: (S)-Hydroxydecanoyl-CoA <=> 3-Oxodecanoyl-CoA. (S)-Hydroxydecanoyl-CoA + NAD+ <=> 3-Oxodecanoyl-CoA + NADH + H+ (R04743, EC 1.1.1.211, 1.1.1.35). Catalysed by 3-hydroxyacyl-CoA dehydrogenase: HADH; enoyl-CoA hydratase / 3-hydroxyacyl-CoA dehydrogenase / 3,2-trans-enoyl-CoA isomerase: EHHADH; enoyl-CoA hydratase / long-chain 3-hydroxyacyl-CoA dehydrogenase: HADHA.
Step 16: 3-Oxodecanoyl-CoA <=> Octanoyl-CoA + Acetyl-CoA. Octanoyl-CoA + Acetyl-CoA <=> CoA + 3-Oxodecanoyl-CoA (R03778, EC 2.3.1.16). Catalysed by acetyl-CoA acyltransferase 2: ACAA2; acetyl-CoA acyltransferase: HADHB; acetyl-CoA acyltransferase 1: ACAA1.
Step 17: Octanoyl-CoA <=> trans-Oct-2-enoyl-CoA. Octanoyl-CoA + FAD <=> trans-Oct-2-enoyl-CoA + FADH2 (R03777, EC 1.3.3.6, 1.3.8.7, 1.3.8.8). Catalysed by acyl-CoA oxidase: ACOX1, ACOX3; acyl-CoA dehydrogenase: ACADM; long-chain-acyl-CoA dehydrogenase: ACADL.
Step 18: trans-Oct-2-enoyl-CoA <=> (S)-3-Hydroxyoctanoyl-CoA. (S)-3-Hydroxyoctanoyl-CoA <=> trans-Oct-2-enoyl-CoA + H2O (R04746, EC 4.2.1.17). Catalysed by enoyl-CoA hydratase: ECHS1; enoyl-CoA hydratase / 3-hydroxyacyl-CoA dehydrogenase / 3,2-trans-enoyl-CoA isomerase: EHHADH; enoyl-CoA hydratase / long-chain 3-hydroxyacyl-CoA dehydrogenase: HADHA.
Step 19: (S)-3-Hydroxyoctanoyl-CoA <=> 3-Oxooctanoyl-CoA. (S)-3-Hydroxyoctanoyl-CoA + NAD+ <=> 3-Oxooctanoyl-CoA + NADH + H+ (R04745, EC 1.1.1.211, 1.1.1.35). Catalysed by 3-hydroxyacyl-CoA dehydrogenase: HADH; enoyl-CoA hydratase / 3-hydroxyacyl-CoA dehydrogenase / 3,2-trans-enoyl-CoA isomerase: EHHADH; enoyl-CoA hydratase / long-chain 3-hydroxyacyl-CoA dehydrogenase: HADHA.
Step 20: 3-Oxooctanoyl-CoA <=> Hexanoyl-CoA + Acetyl-CoA. Hexanoyl-CoA + Acetyl-CoA <=> CoA + 3-Oxooctanoyl-CoA (R04747, EC 2.3.1.16). Catalysed by acetyl-CoA acyltransferase 2: ACAA2; acetyl-CoA acyltransferase: HADHB; acetyl-CoA acyltransferase 1: ACAA1.
Step 21: Hexanoyl-CoA <=> trans-Hex-2-enoyl-CoA. Hexanoyl-CoA + FAD <=> trans-Hex-2-enoyl-CoA + FADH2 (R04751, EC 1.3.3.6, 1.3.8.1, 1.3.8.5, 1.3.8.7, 1.3.8.8). Catalysed by acyl-CoA oxidase: ACOX1, ACOX3; butyryl-CoA dehydrogenase: ACADS (115855376); acyl-CoA dehydrogenase: ACADM; long-chain-acyl-CoA dehydrogenase: ACADL; short-chain 2-methylacyl-CoA dehydrogenase: ACADSB (115839801).
Step 22: trans-Hex-2-enoyl-CoA <=> (S)-Hydroxyhexanoyl-CoA. (S)-Hydroxyhexanoyl-CoA <=> trans-Hex-2-enoyl-CoA + H2O (R04749, EC 4.2.1.17). Catalysed by enoyl-CoA hydratase: ECHS1; enoyl-CoA hydratase / 3-hydroxyacyl-CoA dehydrogenase / 3,2-trans-enoyl-CoA isomerase: EHHADH; enoyl-CoA hydratase / long-chain 3-hydroxyacyl-CoA dehydrogenase: HADHA.
Step 23: (S)-Hydroxyhexanoyl-CoA <=> 3-Oxohexanoyl-CoA. (S)-Hydroxyhexanoyl-CoA + NAD+ <=> 3-Oxohexanoyl-CoA + NADH + H+ (R04748, EC 1.1.1.211, 1.1.1.35). Catalysed by 3-hydroxyacyl-CoA dehydrogenase: HADH; enoyl-CoA hydratase / 3-hydroxyacyl-CoA dehydrogenase / 3,2-trans-enoyl-CoA isomerase: EHHADH; enoyl-CoA hydratase / long-chain 3-hydroxyacyl-CoA dehydrogenase: HADHA.
Step 24: 3-Oxohexanoyl-CoA <=> Butanoyl-CoA + Acetyl-CoA. Acetyl-CoA + Butanoyl-CoA <=> CoA + 3-Oxohexanoyl-CoA (R01177, EC 2.3.1.16, 2.3.1.9). Catalysed by acetyl-CoA C-acetyltransferase: ACAT1 (115841870), ACAT2 (115851274); acetyl-CoA acyltransferase 2: ACAA2; acetyl-CoA acyltransferase: HADHB; acetyl-CoA acyltransferase 1: ACAA1.
Step 25: Butanoyl-CoA <=> Crotonoyl-CoA. Butanoyl-CoA + FAD <=> FADH2 + Crotonoyl-CoA (R01175, EC 1.3.3.6, 1.3.8.1, 1.3.8.7). Catalysed by acyl-CoA oxidase: ACOX1, ACOX3; butyryl-CoA dehydrogenase: ACADS; acyl-CoA dehydrogenase: ACADM; short-chain 2-methylacyl-CoA dehydrogenase: ACADSB.
Step 26: Crotonoyl-CoA <=> (S)-3-Hydroxybutanoyl-CoA. (S)-3-Hydroxybutanoyl-CoA <=> Crotonoyl-CoA + H2O (R03026, EC 4.2.1.17). Catalysed by enoyl-CoA hydratase: ECHS1; enoyl-CoA hydratase / 3-hydroxyacyl-CoA dehydrogenase / 3,2-trans-enoyl-CoA isomerase: EHHADH; enoyl-CoA hydratase / long-chain 3-hydroxyacyl-CoA dehydrogenase: HADHA.
Step 27: (S)-3-Hydroxybutanoyl-CoA <=> Acetoacetyl-CoA. (S)-3-Hydroxybutanoyl-CoA + NAD+ <=> Acetoacetyl-CoA + NADH + H+ (R01975, EC 1.1.1.35). Catalysed by 3-hydroxyacyl-CoA dehydrogenase: HADH; enoyl-CoA hydratase / 3-hydroxyacyl-CoA dehydrogenase / 3,2-trans-enoyl-CoA isomerase: EHHADH.
Step 28: Acetoacetyl-CoA <=> Acetyl-CoA. 2 Acetyl-CoA <=> CoA + Acetoacetyl-CoA (R00238, EC 2.3.1.16, 2.3.1.9). Catalysed by acetyl-CoA C-acetyltransferase: ACAT1, ACAT2; acetyl-CoA acyltransferase 2: ACAA2; acetyl-CoA acyltransferase: HADHB; acetyl-CoA acyltransferase 1: ACAA1.

Fatty acid elongation in mitochondria (module M00085, complete in this genome)
Step 1: Acyl-CoA + Acetyl-CoA => 3-Oxoacyl-CoA. Acyl-CoA + Acetyl-CoA <=> CoA + 3-Oxoacyl-CoA (R00391, EC 2.3.1.16). Catalysed by acetyl-CoA acyltransferase 2: ACAA2; acetyl-CoA acyltransferase: HADHB.
Step 2: 3-Oxoacyl-CoA => (3S)-3-Hydroxyacyl-CoA. (3S)-3-Hydroxyacyl-CoA + NAD+ <=> 3-Oxoacyl-CoA + NADH + H+ (R01778, EC 1.1.1.211, 1.1.1.35). Catalysed by 3-hydroxyacyl-CoA dehydrogenase: HADH; enoyl-CoA hydratase / long-chain 3-hydroxyacyl-CoA dehydrogenase: HADHA.
Step 3: (3S)-3-Hydroxyacyl-CoA => trans-2,3-Dehydroacyl-CoA. (3S)-3-Hydroxyacyl-CoA <=> trans-2,3-Dehydroacyl-CoA + H2O (R02685, EC 4.2.1.17). Catalysed by enoyl-CoA hydratase: ECHS1; enoyl-CoA hydratase / long-chain 3-hydroxyacyl-CoA dehydrogenase: HADHA.
Step 4: trans-2,3-Dehydroacyl-CoA => Acyl-CoA. Acyl-CoA + NADP+ <=> trans-2,3-Dehydroacyl-CoA + NADPH + H+ (R07162, EC 1.3.1.38). Catalysed by mitochondrial enoyl-[acyl-carrier protein] reductase / trans-2-enoyl-CoA reductase: MECR.
Step 5: From the substrate of step 1: Butanoyl-CoA + Acetyl-CoA <=> 3-Oxohexanoyl-CoA. Reaction R01177 (ACAT1, ACAT2, ACAA2, HADHB, ACAA1), as in step 24 of module M00087.
Step 6: 3-Oxohexanoyl-CoA <=> (S)-Hydroxyhexanoyl-CoA. Reaction R04748 (HADH, EHHADH, HADHA), as in step 23 of module M00087.
Step 7: (S)-Hydroxyhexanoyl-CoA <=> trans-Hex-2-enoyl-CoA. Reaction R04749 (ECHS1, EHHADH, HADHA), as in step 22 of module M00087.
Step 8: trans-Hex-2-enoyl-CoA <=> Hexanoyl-CoA. trans-Hex-2-enoyl-CoA + NADPH + H+ <=> Hexanoyl-CoA + NADP+ (R06985, EC 1.3.1.38). Catalysed by mitochondrial enoyl-[acyl-carrier protein] reductase / trans-2-enoyl-CoA reductase: MECR.
Step 9: Hexanoyl-CoA + Acetyl-CoA <=> 3-Oxooctanoyl-CoA. Reaction R04747 (ACAA2, HADHB, ACAA1), as in step 20 of module M00087.
Step 10: 3-Oxooctanoyl-CoA <=> (S)-3-Hydroxyoctanoyl-CoA. Reaction R04745 (HADH, EHHADH, HADHA), as in step 19 of module M00087.
Step 11: (S)-3-Hydroxyoctanoyl-CoA <=> trans-Oct-2-enoyl-CoA. Reaction R04746 (ECHS1, EHHADH, HADHA), as in step 18 of module M00087.
Step 12: trans-Oct-2-enoyl-CoA <=> Octanoyl-CoA. Octanoyl-CoA + NADP+ <=> trans-Oct-2-enoyl-CoA + NADPH + H+ (R03776, EC 1.3.1.38). Catalysed by mitochondrial enoyl-[acyl-carrier protein] reductase / trans-2-enoyl-CoA reductase: MECR.
Step 13: Octanoyl-CoA + Acetyl-CoA <=> 3-Oxodecanoyl-CoA. Reaction R03778 (ACAA2, HADHB, ACAA1), as in step 16 of module M00087.
Step 14: 3-Oxodecanoyl-CoA <=> (S)-Hydroxydecanoyl-CoA. Reaction R04743 (HADH, EHHADH, HADHA), as in step 15 of module M00087.
Step 15: (S)-Hydroxydecanoyl-CoA <=> trans-Dec-2-enoyl-CoA. Reaction R04744 (ECHS1, EHHADH, HADHA), as in step 14 of module M00087.
Step 16: trans-Dec-2-enoyl-CoA <=> Decanoyl-CoA. Decanoyl-CoA + NADP+ <=> trans-Dec-2-enoyl-CoA + NADPH + H+ (R04753, EC 1.3.1.38). Catalysed by mitochondrial enoyl-[acyl-carrier protein] reductase / trans-2-enoyl-CoA reductase: MECR.
Step 17: Decanoyl-CoA + Acetyl-CoA <=> 3-Oxododecanoyl-CoA. Reaction R04742 (ACAA2, HADHB, ACAA1), as in step 12 of module M00087.
Step 18: 3-Oxododecanoyl-CoA <=> (S)-3-Hydroxydodecanoyl-CoA. Reaction R04741 (HADH, EHHADH, HADHA), as in step 11 of module M00087.
Step 19: (S)-3-Hydroxydodecanoyl-CoA <=> 2-trans-Dodecenoyl-CoA. Reaction R04170 (ECHS1, EHHADH, HADHA), as in step 10 of module M00087.
Step 20: 2-trans-Dodecenoyl-CoA <=> Lauroyl-CoA. Lauroyl-CoA + NADP+ <=> 2-trans-Dodecenoyl-CoA + NADPH + H+ (R03856, EC 1.3.1.38). Catalysed by mitochondrial enoyl-[acyl-carrier protein] reductase / trans-2-enoyl-CoA reductase: MECR.
Step 21: Lauroyl-CoA + Acetyl-CoA <=> 3-Oxotetradecanoyl-CoA. Reaction R03858 (ACAA2, HADHB, ACAA1), as in step 8 of module M00087.
Step 22: 3-Oxotetradecanoyl-CoA <=> (S)-3-Hydroxytetradecanoyl-CoA. Reaction R04739 (HADH, EHHADH, HADHA), as in step 7 of module M00087.
Step 23: (S)-3-Hydroxytetradecanoyl-CoA <=> trans-Tetradec-2-enoyl-CoA. Reaction R04740 (ECHS1, EHHADH, HADHA), as in step 6 of module M00087.
Step 24: trans-Tetradec-2-enoyl-CoA <=> Tetradecanoyl-CoA. Tetradecanoyl-CoA + NADP+ <=> trans-Tetradec-2-enoyl-CoA + NADPH + H+ (R03989, EC 1.3.1.38). Catalysed by mitochondrial enoyl-[acyl-carrier protein] reductase / trans-2-enoyl-CoA reductase: MECR.
Step 25: Tetradecanoyl-CoA + Acetyl-CoA <=> 3-Oxopalmitoyl-CoA. Reaction R03991 (ACAA2, HADHB, ACAA1), as in step 4 of module M00087.
Step 26: 3-Oxopalmitoyl-CoA <=> (S)-3-Hydroxyhexadecanoyl-CoA. Reaction R04737 (HADH, EHHADH, HADHA), as in step 3 of module M00087.
Step 27: (S)-3-Hydroxyhexadecanoyl-CoA <=> trans-Hexadec-2-enoyl-CoA. Reaction R04738 (ECHS1, EHHADH, HADHA), as in step 2 of module M00087.
Step 28: trans-Hexadec-2-enoyl-CoA <=> Palmitoyl-CoA. Palmitoyl-CoA + NADP+ <=> trans-Hexadec-2-enoyl-CoA + NADPH + H+ (R01278, EC 1.3.1.38). Catalysed by mitochondrial enoyl-[acyl-carrier protein] reductase / trans-2-enoyl-CoA reductase: MECR.

Cholesterol biosynthesis, FPP => cholesterol (module M00101, complete in this genome)
Step 1: trans,trans-Farnesyl diphosphate <=> Presqualene diphosphate. 2 trans,trans-Farnesyl diphosphate <=> Diphosphate + Presqualene diphosphate (R00702, EC 2.5.1.21). Catalysed by farnesyl-diphosphate farnesyltransferase: FDFT1 (115864963).
Step 2: Presqualene diphosphate <=> Squalene. Presqualene diphosphate + NADPH + H+ <=> Diphosphate + Squalene + NADP+ (R02872, EC 2.5.1.21). Catalysed by farnesyl-diphosphate farnesyltransferase: FDFT1.
Step 3: Squalene <=> (S)-2,3-Epoxysqualene. Squalene + Oxygen + [Reduced NADPH---hemoprotein reductase] <=> (S)-2,3-Epoxysqualene + [Oxidized NADPH---hemoprotein reductase] + H2O (R02874, EC 1.14.14.17). Catalysed by squalene monooxygenase: SQLE (115863225).
Step 4: (S)-2,3-Epoxysqualene <=> Lanosterol (R03199, EC 5.4.99.7). Catalysed by lanosterol synthase: LSS (115841574).
Step 5: Lanosterol <=> 4,4-Dimethyl-5alpha-cholesta-8,14,24-trien-3beta-ol. Lanosterol + 3 [Reduced NADPH---hemoprotein reductase] + 3 Oxygen <=> 4,4-Dimethyl-5alpha-cholesta-8,14,24-trien-3beta-ol + Formate + 3 [Oxidized NADPH---hemoprotein reductase] + 4 H2O (R05640, EC 1.14.14.154). Catalysed by sterol 14alpha-demethylase: CYP51A1 (115853715).
Step 6: 4,4-Dimethyl-5alpha-cholesta-8,14,24-trien-3beta-ol <=> 14-Demethyllanosterol. 14-Demethyllanosterol + NADP+ <=> 4,4-Dimethyl-5alpha-cholesta-8,14,24-trien-3beta-ol + NADPH + H+ (R05639, EC 1.3.1.70). Catalysed by Delta14-sterol reductase: TM7SF2 (115840555); Delta14-sterol reductase (lamin-B receptor): LBR (115859451).
Step 7: 14-Demethyllanosterol <=> 4alpha-Methylzymosterol-4-carboxylate. 14-Demethyllanosterol + 6 Ferrocytochrome b5 + 3 Oxygen + 6 H+ <=> 4alpha-Methylzymosterol-4-carboxylate + 6 Ferricytochrome b5 + 4 H2O (R07509, EC 1.14.18.9). Catalysed by methylsterol monooxygenase: MSMO1 (115847303), 115867741.
Step 8: 4alpha-Methylzymosterol-4-carboxylate <=> 3-Keto-4-methylzymosterol. 4alpha-Methylzymosterol-4-carboxylate + NADP+ <=> 3-Keto-4-methylzymosterol + NADPH + H+ + CO2 (R07494, EC 1.1.1.170). Catalysed by sterol-4alpha-carboxylate 3-dehydrogenase (decarboxylating): NSDHL (115849890).
Step 9: 3-Keto-4-methylzymosterol <=> 4alpha-Methylzymosterol. 3-Keto-4-methylzymosterol + NADPH + H+ <=> 4alpha-Methylzymosterol + NADP+ (R07495, EC 1.1.1.270). Catalysed by 17beta-estradiol 17-dehydrogenase / 3beta-hydroxysteroid 3-dehydrogenase: HSD17B7 (115847504).
Step 10: 4alpha-Methylzymosterol <=> 4alpha-Carboxy-5alpha-cholesta-8,24-dien-3beta-ol. 4alpha-Methylzymosterol + 6 Ferrocytochrome b5 + 3 Oxygen + 6 H+ <=> 4alpha-Carboxy-5alpha-cholesta-8,24-dien-3beta-ol + 6 Ferricytochrome b5 + 4 H2O (R12403, EC 1.14.18.9). Catalysed by methylsterol monooxygenase: MSMO1, 115867741.
Step 11: 4alpha-Carboxy-5alpha-cholesta-8,24-dien-3beta-ol <=> Zymosterone. 4alpha-Carboxy-5alpha-cholesta-8,24-dien-3beta-ol + NADP+ <=> Zymosterone + NADPH + H+ + CO2 (R12404, EC 1.1.1.170). Catalysed by sterol-4alpha-carboxylate 3-dehydrogenase (decarboxylating): NSDHL.
Step 12: Zymosterone <=> Zymosterol. Zymosterone + NADPH + H+ <=> Zymosterol + NADP+ (R12405, EC 1.1.1.270). Catalysed by 17beta-estradiol 17-dehydrogenase / 3beta-hydroxysteroid 3-dehydrogenase: HSD17B7.
Step 13: Zymosterol <=> 5alpha-Cholest-8-en-3beta-ol. Zymosterol + NADPH + H+ <=> 5alpha-Cholest-8-en-3beta-ol + NADP+ (R07498, EC 1.3.1.72). Catalysed by Delta24-sterol reductase: DHCR24 (115860456).
Step 14: 5alpha-Cholest-8-en-3beta-ol <=> Lathosterol. Lathosterol <=> 5alpha-Cholest-8-en-3beta-ol (R03353, EC 5.3.3.5). Catalysed by cholestenol Delta-isomerase: EBP (115847145).
Step 15: Lathosterol <=> 7-Dehydrocholesterol. Lathosterol + 2 Ferrocytochrome b5 + Oxygen + 2 H+ <=> 7-Dehydrocholesterol + 2 Ferricytochrome b5 + 2 H2O (R07215, EC 1.14.19.20). Catalysed by Delta7-sterol 5-desaturase: SC5D (115843529).
Step 16: 7-Dehydrocholesterol <=> Cholesterol. Cholesterol + NAD+ <=> 7-Dehydrocholesterol + NADH + H+ (R01451, EC 1.3.1.21). Catalysed by 7-dehydrocholesterol reductase: DHCR7 (115840401). Alternatively: Cholesterol + NADP+ <=> 7-Dehydrocholesterol + NADPH + H+ (R01456, EC 1.3.1.21). Catalysed by 7-dehydrocholesterol reductase: DHCR7.

N-glycan precursor biosynthesis (module M00055, complete in this genome)
Step 1: Dolichyl phosphate <=> N-Acetyl-D-glucosaminyldiphosphodolichol. Reaction R05969. No gene is listed for this step.
Step 2: N-Acetyl-D-glucosaminyldiphosphodolichol <=> N,N'-Chitobiosyldiphosphodolichol. UDP-N-acetyl-D-glucosamine + N-Acetyl-D-glucosaminyldiphosphodolichol <=> UDP + N,N'-Chitobiosyldiphosphodolichol (R05970, EC 2.4.1.141). Catalysed by beta-1,4-N-acetylglucosaminyltransferase: ALG13 (115841658); beta-1,4-N-acetylglucosaminyltransferase: ALG14 (115859611).
Step 3: N,N'-Chitobiosyldiphosphodolichol <=> (GlcNAc)2 (Man)1 (PP-Dol)1. GDP-D-mannose + N,N'-Chitobiosyldiphosphodolichol <=> GDP + G00003 (R05972, EC 2.4.1.142). Catalysed by beta-1,4-mannosyltransferase: ALG1 (115867619).
Step 4: (GlcNAc)2 (Man)1 (PP-Dol)1 <=> (GlcNAc)2 (Man)2 (PP-Dol)1. GDP-D-mannose + G00003 <=> GDP + G00004 (R05973, EC 2.4.1.132). Catalysed by alpha-1,3/alpha-1,6-mannosyltransferase: ALG2 (115838689).
Step 5: (GlcNAc)2 (Man)2 (PP-Dol)1 <=> (GlcNAc)2 (Man)3 (PP-Dol)1. GDP-D-mannose + G00004 <=> GDP + G00005 (R06238, EC 2.4.1.257). Catalysed by alpha-1,3/alpha-1,6-mannosyltransferase: ALG2.
Step 6: (GlcNAc)2 (Man)3 (PP-Dol)1 <=> (GlcNAc)2 (Man)4 (PP-Dol)1. G00005 + GDP-D-mannose <=> G10526 + GDP (R06127, EC 2.4.1.131). Catalysed by alpha-1,2-mannosyltransferase: ALG11 (115866674).
Step 7: (GlcNAc)2 (Man)4 (PP-Dol)1 <=> (GlcNAc)2 (Man)5 (PP-Dol)1. G10526 + GDP-D-mannose <=> G00006 + GDP (R06128, EC 2.4.1.131). Catalysed by alpha-1,2-mannosyltransferase: ALG11.
Step 8: (GlcNAc)2 (Man)5 (PP-Dol)1 <=> (GlcNAc)2 (Man)6 (PP-Dol)1. Dolichyl phosphate D-mannose + G00006 <=> Dolichyl phosphate + G10595 (R06258, EC 2.4.1.258). Catalysed by alpha-1,3-mannosyltransferase: ALG3 (115856077).
